One subsystem of GCF_022693625.1 (pascalaldo/bigg_models_data), a genome-scale metabolic model of an organism or community that the file does not name: 13 reactions and 20 genes.
The model file names no subsystems; reactions are grouped by the subsystem or pathway that their identifiers have in BiGG, VMH, KEGG or MetaCyc, so a group may be only a fragment of its pathway.

reaction | equation | compartment | EC | gene rule | PMID
Aspartate kinase | L-Aspartate + ATP <=> 4-Phospho-L-aspartate + ADP | cytosol | 2.7.2.4 | CLOINNGCF_022693625_04485 or CLOINNGCF_022693625_06135 or CLOINNGCF_022693625_17525 or CLOINNGCF_022693625_18215 | -
Aspartate-semialdehyde dehydrogenase | L-Aspartate 4-semialdehyde + NADP+ + Phosphate <=> 4-Phospho-L-aspartate + H+ + NADPH | cytosol | 1.2.1.11 | CLOINNGCF_022693625_06140 | -
Homoserine dehydrogenase (NADPH) | L-Homoserine + NADP+ <=> L-Aspartate 4-semialdehyde + H+ + NADPH | cytosol | 1.1.1.3 | CLOINNGCF_022693625_06130 | -
Dihydrodipicolinate synthase | L-Aspartate 4-semialdehyde + Pyruvate => 2,3-Dihydrodipicolinate + 2 H2O + H+ | cytosol | - | CLOINNGCF_022693625_08015 or CLOINNGCF_022693625_08980 or CLOINNGCF_022693625_18205 | -
Dihydrodipicolinate reductase (NADPH) | 2,3-Dihydrodipicolinate + H+ + NADPH => NADP+ + 2,3,4,5-Tetrahydrodipicolinate | cytosol | 1.3.1.26 | CLOINNGCF_022693625_18200 | -
Tetrahydrodipicolinate succinylase | H2O + Succinyl-CoA + 2,3,4,5-Tetrahydrodipicolinate => CoA + N-Succinyl-2-L-amino-6-oxoheptanedioate | cytosol | 2.3.1.117 | CLOINNGCF_022693625_18195 | -
Succinyldiaminopimelate transaminase | 2-Oxoglutarate + N-Succinyl-LL-2,6-diaminoheptanedioate <=> L-Glutamate + N-Succinyl-2-L-amino-6-oxoheptanedioate | cytosol | 2.6.1.17 | CLOINNGCF_022693625_04240 or CLOINNGCF_022693625_13900 | -
Homoserine kinase | ATP + L-Homoserine => ADP + H+ + O-Phospho-L-homoserine | cytosol | 2.7.1.39 | CLOINNGCF_022693625_06120 | -
Threonine synthase | H2O + O-Phospho-L-homoserine => Phosphate + L-Threonine | cytosol | 4.2.3.1 | CLOINNGCF_022693625_06125 | -
Threonine aldolase | L-Threonine => Acetaldehyde + Glycine | cytosol | 4.1.2.48, 4.1.2.5 | CLOINNGCF_022693625_13980 | -
Succinyl-diaminopimelate desuccinylase | H2O + N-Succinyl-LL-2,6-diaminoheptanedioate => LL-2,6-Diaminoheptanedioate + Succinate | cytosol | 3.5.1.18 | CLOINNGCF_022693625_08070 or CLOINNGCF_022693625_18235 | -
Diaminopimelate epimerase | LL-2,6-Diaminoheptanedioate <=> Meso-2,6-Diaminoheptanedioate | cytosol | 5.1.1.7 | CLOINNGCF_022693625_18210 | -
Diaminopimelate decarboxylase | Meso-2,6-Diaminoheptanedioate + H+ => CO2 + L-Lysine | cytosol | 4.1.1.20 | CLOINNGCF_022693625_18220 | -

Subsystem: Threonine and Lysine Metabolism